iCTH754 (maranasgroup/iCTH669): Terpenoid backbone biosynthesis
Organism: an organism or community that the file does not name
3 reactions and 4 genes.
The model file names no subsystems; reactions are grouped by the subsystem or pathway that their identifiers have in BiGG, VMH, KEGG or MetaCyc, so a group may be only a fragment of its pathway.

- 1 Hydroxy 2 methyl 2 butenyl 4 diphosphate c + 2 H plus c + NADPH_c → H2O_c + Isopentenyl diphosphate c + NADP_c in the cytosol. isopentenyl-diphosphate:NAD(P)+ oxidoreductase (EC 1.17.7.4), encoded by CLO1313_RS15600_CDS_1.
- Farnesyldiphosphate_c + 4 Isopentenyl diphosphate c → 4 H plus c + all trans Heptaprenyl diphosphate c + 4 PPi_c in the cytosol. Heptaprenyl pyrophosphate synthase (EC 2.5.1.30), encoded by CLO1313_RS08450_CDS_1 or CLO1313_RS08455_CDS_1.
- 2 C methyl D erythritol2 4 cyclodiphosphate c + 2 Reducedferredoxin_c + H plus c → 2 Oxidizedferredoxin_c + 1 Hydroxy 2 methyl 2 butenyl 4 diphosphate c + H2O_c in the cytosol. 4-hydroxy-3-methylbut-2-en-1-yl-diphosphate:oxidized ferredoxin oxidoreductase (EC 1.17.7.1), encoded by CLO1313_RS06195_CDS_1.

Genes: CLO1313_RS15600_CDS_1, CLO1313_RS06195_CDS_1, CLO1313_RS08450_CDS_1, CLO1313_RS08455_CDS_1